KBase model GCF_000590555.1: Fatty Acid Degradation
Organism: Corynebacterium argentoratense DSM 44202
3 reactions and 6 genes.
The model file names no subsystems; reactions are grouped by the subsystem or pathway that their identifiers have in BiGG, VMH, KEGG or MetaCyc, so a group may be only a fragment of its pathway.

- NAD + (S)-3-Hydroxybutyryl-CoA ⇌ NADH + H+ + Acetoacetyl-CoA in the cytosol. (S)-3-Hydroxybutanoyl-CoA:NAD+ oxidoreductase (EC 1.1.1.211, 1.1.1.35), encoded by CARG_RS06345 and CARG_RS08210.
- 2 Acetyl-CoA ⇌ CoA + Acetoacetyl-CoA in the cytosol. Acetyl-CoA:acetyl-CoA C-acetyltransferase (EC 2.3.1.9), encoded by (CARG_RS06320 and CARG_RS08190) or (CARG_RS06320 and CARG_RS08190).
- (S)-3-Hydroxybutyryl-CoA ⇌ H2O + Crotonyl-CoA in the cytosol. (S)-3-Hydroxybutanoyl-CoA hydro-lyase (EC 4.2.1.-, 4.2.1.17, 4.2.1.55), encoded by CARG_RS08195 and CARG_RS02320.

Genes: CARG_RS06345, CARG_RS08210, CARG_RS06320, CARG_RS08190, CARG_RS08195, CARG_RS02320